Pathway: Sulfur cycle - Streptococcus mutans GS-5 (serotype c)
KEGG pathway smut01320
Organism: Streptococcus mutans GS-5 (serotype c) (Prokaryotes > Bacteria > Bacilli > Streptococcus)
Genes are placed on KEGG's reference pathway by orthology. The organism may not use every step.
Class: Pathway map

Reactions:
* Hydrogen sulfide => L-Cysteine. O-Acetyl-L-serine + Hydrogen sulfide <=> L-Cysteine + Acetate (R00897, EC 2.5.1.47). Catalysed by cysteine synthase: SMUGS5_02145.

Modules complete in this genome:
* Cysteine biosynthesis, serine => cysteine (M00021)
